A KEGG organism pathway
Organism: Rhizobium sp. N1341 (Prokaryotes > Bacteria > Alphaproteobacteria > Rhizobium)
Projected from a reference pathway through KEGG orthologs, so not all of it need apply to this organism.

## Reaction sequence 1
(1) beta-D-Glucose 6-phosphate => D-Glucono-1,5-lactone 6-phosphate. beta-D-Glucose 6-phosphate + NADP+ <=> D-Glucono-1,5-lactone 6-phosphate + NADPH + H+ (R02736, EC 1.1.1.363, 1.1.1.49). Catalysed by glucose-6-phosphate 1-dehydrogenase: zwf-1 (AMJ98_CH00743), zwf-2 (AMJ98_CH01224). Alternatively: beta-D-Glucose 6-phosphate + NAD+ <=> D-Glucono-1,5-lactone 6-phosphate + NADH + H+ (R10907, EC 1.1.1.363). Catalysed by glucose-6-phosphate 1-dehydrogenase: zwf-1, zwf-2.
(2) D-Glucono-1,5-lactone 6-phosphate => 6-Phospho-D-gluconate. D-Glucono-1,5-lactone 6-phosphate + H2O <=> 6-Phospho-D-gluconate (R02035, EC 3.1.1.31). Catalysed by 6-phosphogluconolactonase: pgl (AMJ98_CH00742).
(3) 6-Phospho-D-gluconate => D-Ribulose 5-phosphate. 6-Phospho-D-gluconate + NADP+ <=> D-Ribulose 5-phosphate + CO2 + NADPH + H+ (R01528, EC 1.1.1.44). Catalysed by 6-phosphogluconate dehydrogenase: gnd (AMJ98_CH02528), AMJ98_CH03707. Alternatively: 6-Phospho-D-gluconate + NAD+ <=> D-Ribulose 5-phosphate + CO2 + NADH + H+ (R10221, EC 1.1.1.343). Catalysed by 6-phosphogluconate dehydrogenase: gnd, AMJ98_CH03707.
(4) D-Ribulose 5-phosphate <=> D-Xylulose 5-phosphate (R01529, EC 5.1.3.1). Catalysed by ribulose-phosphate 3-epimerase: rpe (AMJ98_CH02324).
(5) From the product of step 3: D-Ribulose 5-phosphate <=> D-Ribose 5-phosphate. D-Ribose 5-phosphate <=> D-Ribulose 5-phosphate (R01056, EC 5.3.1.6). Catalysed by ribose 5-phosphate isomerase A: rpiA (AMJ98_CH02433).
(6) D-Ribose 5-phosphate + D-Xylulose 5-phosphate <=> Sedoheptulose 7-phosphate + D-Glyceraldehyde 3-phosphate. Sedoheptulose 7-phosphate + D-Glyceraldehyde 3-phosphate <=> D-Ribose 5-phosphate + D-Xylulose 5-phosphate (R01641, EC 2.2.1.1). Catalysed by transketolase: AMJ98_CH02452, AMJ98_CH02453, cbbT (AMJ98_CH03716).
(7) Sedoheptulose 7-phosphate + D-Glyceraldehyde 3-phosphate <=> D-Erythrose 4-phosphate + D-Fructose 6-phosphate (R08575, EC 2.2.1.2). Catalysed by transaldolase: tal (AMJ98_CH03904).
(8) D-Erythrose 4-phosphate + D-Xylulose 5-phosphate <=> D-Fructose 6-phosphate + D-Glyceraldehyde 3-phosphate. D-Fructose 6-phosphate + D-Glyceraldehyde 3-phosphate <=> D-Erythrose 4-phosphate + D-Xylulose 5-phosphate (R01067, EC 2.2.1.1). Catalysed by transketolase: AMJ98_CH02452, AMJ98_CH02453, cbbT.
(9) D-Fructose 6-phosphate <=> alpha-D-Glucose 6-phosphate. alpha-D-Glucose 6-phosphate <=> D-Fructose 6-phosphate (R13199, EC 5.3.1.9). Catalysed by glucose-6-phosphate isomerase: pgi (AMJ98_CH00493).
(10) alpha-D-Glucose 6-phosphate <=> beta-D-Glucose 6-phosphate (R02739, EC 5.3.1.9). Catalysed by glucose-6-phosphate isomerase: pgi.

## Reaction sequence 2
(1) beta-D-Glucose 6-phosphate => D-Glucono-1,5-lactone 6-phosphate. Reaction R02736 (zwf-1, zwf-2), as in step 1 of reaction sequence 1.
(2) D-Glucono-1,5-lactone 6-phosphate => 6-Phospho-D-gluconate. Reaction R02035 (pgl), as in step 2 of reaction sequence 1.
(3) 6-Phospho-D-gluconate => 2-Dehydro-3-deoxy-6-phospho-D-gluconate. 6-Phospho-D-gluconate <=> 2-Dehydro-3-deoxy-6-phospho-D-gluconate + H2O (R02036, EC 4.2.1.12). Catalysed by phosphogluconate dehydratase: edd (AMJ98_CH00741).
(4) 2-Dehydro-3-deoxy-6-phospho-D-gluconate <=> D-Glyceraldehyde 3-phosphate + Pyruvate (R05605, EC 4.1.2.14). Catalysed by 2-dehydro-3-deoxyphosphogluconate aldolase / (4S)-4-hydroxy-2-oxoglutarate aldolase: eda (AMJ98_CH03867).

## Further reactions
D-Fructose 1,6-bisphosphate <=> D-Glyceraldehyde 3-phosphate. D-Fructose 1,6-bisphosphate <=> Glycerone phosphate + D-Glyceraldehyde 3-phosphate (R01068, EC 4.1.2.13). Catalysed by fructose-bisphosphate aldolase, class I: AMJ98_CH03722.
D-Ribose 5-phosphate <=> 5-Phospho-alpha-D-ribose 1-diphosphate. ATP + D-Ribose 5-phosphate <=> AMP + 5-Phospho-alpha-D-ribose 1-diphosphate (R01049, EC 2.7.6.1). Catalysed by ribose-phosphate pyrophosphokinase: prs (AMJ98_CH03180).
2-Dehydro-3-deoxy-D-gluconate => 2-Dehydro-3-deoxy-6-phospho-D-gluconate. ATP + 2-Dehydro-3-deoxy-D-gluconate <=> ADP + 2-Dehydro-3-deoxy-6-phospho-D-gluconate (R01541, EC 2.7.1.45). Catalysed by 2-dehydro-3-deoxygluconokinase: kdgK (AMJ98_CH03258).
D-Xylulose 5-phosphate => D-Glyceraldehyde 3-phosphate. D-Xylulose 5-phosphate + Orthophosphate <=> Acetyl phosphate + D-Glyceraldehyde 3-phosphate + H2O (R01621, EC 4.1.2.9). Catalysed by xylulose-5-phosphate/fructose-6-phosphate phosphoketolase: AMJ98_CH03657.
D-Fructose 6-phosphate <=> D-Fructose 1,6-bisphosphate. Diphosphate + D-Fructose 6-phosphate <=> Orthophosphate + D-Fructose 1,6-bisphosphate (R00764, EC 2.7.1.90). Catalysed by diphosphate-dependent phosphofructokinase: AMJ98_CH03029.
alpha-D-Glucose 6-phosphate <=> beta-D-Fructose 6-phosphate (R02740, EC 5.3.1.9). Catalysed by glucose-6-phosphate isomerase: pgi.
D-Gluconic acid => 6-Phospho-D-gluconate. ATP + D-Gluconic acid <=> ADP + 6-Phospho-D-gluconate (R01737, EC 2.7.1.12). Catalysed by gluconokinase: idnK-1 (AMJ98_CH00777), idnK-2 (AMJ98_PB00202).
D-Glycerate => 2-Phospho-D-glycerate. D-Glycerate + ATP <=> 2-Phospho-D-glycerate + ADP (R08572, EC 2.7.1.165). Catalysed by glycerate 2-kinase: ttuD (AMJ98_CH01838).
D-Glucono-1,5-lactone => D-Gluconic acid. D-Glucono-1,5-lactone + H2O <=> D-Gluconic acid (R01519, EC 3.1.1.17). Catalysed by gluconolactonase: AMJ98_CH03940, AMJ98_PB00197, AMJ98_PE00562.
D-Ribose <=> D-Ribose 5-phosphate. ATP + D-Ribose <=> ADP + D-Ribose 5-phosphate (R01051, EC 2.7.1.15). Catalysed by ribokinase: rbsK (AMJ98_CH00427), AMJ98_PB00159.
alpha-D-Ribose 1-phosphate <=> D-Ribose 5-phosphate (R01057, EC 5.4.2.2, 5.4.2.7). Catalysed by phosphoglucomutase: pgm (AMJ98_CH03823); phosphopentomutase: deoB (AMJ98_CH00203).
beta-D-Glucose <=> D-Glucono-1,5-lactone. beta-D-Glucose + NAD+ <=> D-Glucono-1,5-lactone + NADH + H+ (R01520, EC 1.1.1.47). Catalysed by glucose 1-dehydrogenase: AMJ98_CH02623.
beta-D-Glucose <=> D-Glucono-1,5-lactone. beta-D-Glucose + NADP+ <=> D-Glucono-1,5-lactone + NADPH + H+ (R01521, EC 1.1.1.47). Catalysed by glucose 1-dehydrogenase: AMJ98_CH02623.
2-Deoxy-D-ribose 1-phosphate <=> 2-Deoxy-D-ribose 5-phosphate (R02749, EC 5.4.2.7). Catalysed by phosphopentomutase: deoB.
2-Deoxy-D-ribose 5-phosphate <=> D-Glyceraldehyde 3-phosphate. 2-Deoxy-D-ribose 5-phosphate <=> D-Glyceraldehyde 3-phosphate + Acetaldehyde (R01066, EC 4.1.2.4). Catalysed by deoxyribose-phosphate aldolase: deoC (AMJ98_CH00198).
Deoxyribose <=> 2-Deoxy-D-ribose 5-phosphate. 2-Deoxy-D-ribose 5-phosphate + ADP <=> Deoxyribose + ATP (R02750, EC 2.7.1.15). Catalysed by ribokinase: rbsK, AMJ98_PB00159.
D-Glucose => D-Glucono-1,5-lactone. D-Glucose + Ubiquinone <=> D-Glucono-1,5-lactone + Ubiquinol (R06620, EC 1.1.5.2). Catalysed by quinoprotein glucose dehydrogenase: gcd (AMJ98_CH01261).
D-Ribose 1,5-bisphosphate => 5-Phospho-alpha-D-ribose 1-diphosphate. D-Ribose 1,5-bisphosphate + ATP <=> 5-Phospho-alpha-D-ribose 1-diphosphate + ADP (R06836, EC 2.7.4.23). Catalysed by ribose 1,5-bisphosphokinase: phnN (AMJ98_CH00160).

Name of this pathway: Pentose phosphate pathway - Rhizobium sp. N1341
KEGG pathway rhn00030
Class: Metabolism > Carbohydrate metabolism

The pentose phosphate pathway is a process of glucose turnover that produces NADPH as reducing equivalents and pentoses as essential parts of nucleotides. There are two different phases in the pathway. One is irreversible oxidative phase in which glucose-6P is converted to ribulose-5P by oxidative decarboxylation, and NADPH is generated. The other is reversible non-oxidative phase in which phosphorylated sugars are interconverted to generate xylulose-5P, ribulose-5P, and ribose-5P. Phosphoribosyl pyrophosphate (PRPP) formed from ribose-5P is an activated compound used in the biosynthesis of histidine and purine/pyrimidine nucleotides. This pathway map also shows the Entner-Doudoroff pathway where 6-P-gluconate is dehydrated and then cleaved into pyruvate and glyceraldehyde-3P.

## Modules complete in this genome
Glucuronate degradation, glucuronate => pyruvate + glyceraldehyde-3P (M00061)
Pentose phosphate pathway (Pentose phosphate cycle) (M00004)
PRPP biosynthesis, ribose-5P => PRPP (M00005)
Pentose phosphate pathway, oxidative phase, glucose-6P => ribulose-5P (M00006)
Pentose phosphate pathway, non-oxidative phase, fructose-6P => ribose-5P (M00007)
Entner-Doudoroff pathway, glucose-6P => glyceraldehyde-3P + pyruvate (M00008)
